1408438.3 (emmamglass/ProbioticsAndWomensHealth): Alanine, aspartate and glutamate metabolism
Organism: Hutsoniella sourekii ATCC 700629
11 reactions and 14 genes.
The model file names no subsystems; reactions are grouped by the subsystem or pathway that their identifiers have in BiGG, VMH, KEGG or MetaCyc, so a group may be only a fragment of its pathway.
Gene identifiers with a prefix, such as abae:CL176_04660, appear to be sequence matches in KEGG and can belong to other species.

reaction | equation | compartment | EC | gene rule | PMID
L-Alanine:NAD+ oxidoreductase (deaminating) | H2O + NAD + L-Alanine <=> NADH + NH3 + Pyruvate + H+ | cytosol | 1.4.1.1 | abae:CL176_04660 | -
Alanine--Glyoxylate Aminotransferase | L-Alanine + Glyoxalate <=> Pyruvate + Glycine | cytosol | 2.6.1.44 | gmr:GmarT_49220 | -
ASNN | L-Asparagine + H2O => NH3 + L-Aspartate | cytosol | 3.5.1.1, 3.5.1.38 | aun:AWM73_08875 or jpo:G7058_01435 or lec:LGMK_02530 | -
2-oxoglutarate-glutamate aminotransferase | L-Aspartate + 2-Oxoglutarate <=> Oxaloacetate + L-Glutamate | cytosol | 2.6.1.1 | auh:AWM75_01420 | -
Glucosamine--Fructose-6-Phosphate Aminotransferase (Isomerizing) | L-Glutamine + D-fructose-6-phosphate <=> L-Glutamate + D-Glucosamine phosphate | cytosol | 2.6.1.16 | auh:AWM75_04920 | -
Glutamate Dehydrogenase 2 | H2O + NADP + L-Glutamate <=> NADPH + NH3 + 2-Oxoglutarate + H+ | cytosol | 1.4.1.3, 1.4.1.4 | abae:CL176_03640 | -
Glutamate-Ammonia Ligase | ATP + NH3 + L-Glutamate => ADP + Phosphate + L-Glutamine + H+ | cytosol | 6.3.1.2 | auh:AWM75_05740 | -
GLUN | H2O + L-Glutamine => NH3 + L-Glutamate | cytosol | 3.5.1.2, 3.5.1.38, 6.3.5.4 | haxi:HAALTHF_04080n or med:MELS_0849 or cthd:CDO33_03040 | -
(S)-1-pyrroline-5-carboxylate:NAD+ oxidoreductase | 2 H2O + NADP + 1-Pyrroline-5-carboxylate <=> NADPH + L-Glutamate + H+ | cytosol | 1.5.1.12 | - | -
ARGSS | Citrulline + ATP + L-Aspartate => L-Argininosuccinate + PPi + AMP + 2 H+ | cytosol | 6.3.4.5 | abae:CL176_01325 | -
2-(Nomega-L-arginino)succinate arginine-lyase (fumarate-forming) | L-Argininosuccinate <=> L-Arginine + Fumarate | cytosol | 4.3.2.1 | abae:CL176_01330 | -